Folate biosynthesis in an organism or community that the file does not name
Subsystem of CS_bin_19_pep (JianfengLiu1/Biohydrogen_GEMs_iMeta), a genome-scale metabolic model of an organism or community that the file does not name. It holds 3 reactions and 2 genes.
The model file names no subsystems; reactions are grouped by the subsystem or pathway that their identifiers have in BiGG, VMH, KEGG or MetaCyc, so a group may be only a fragment of its pathway.

1. DACL
   4-aminobenzoate-glutamate + H2O + H+ <-> 4-Aminobenzoate + D-Glutamate  (cytosol)
   Genes: CS_bin_19_GM001372

2. Dihydropteroate synthase
   2 Amino 4 hydroxy 6 hydroxymethyl 7 8 dihydropteridine + 4-Aminobenzoate -> Dihydropteroate + H2O  (cytosol)
   Genes: CS_bin_19_GM000978

3. Dihydroneopterin aldolase
   Dihydroneopterin -> 2 Amino 4 hydroxy 6 hydroxymethyl 7 8 dihydropteridine + Glycolaldehyde  (cytosol)

Genes: CS_bin_19_GM001372, CS_bin_19_GM000978